One subsystem of GCA_900106755.1 (dienerlab/2026_strain_course), a genome-scale metabolic model of an organism or community that the file does not name: 40 reactions and 16 genes.

1. 2-phospho-D-glycerate hydro-lyase (phosphoenolpyruvate-forming), EC 4.2.1.11
   2-Phospho-D-glycerate ⇌ H2O + Phosphoenolpyruvate  (cytosol)
   Genes: FNNN01000027_1_58

2. ATP:pyruvate 2-O-phosphotransferase, EC 2.7.1.40
   H+ + ADP + Phosphoenolpyruvate → Pyruvate + ATP  (cytosol)
   Genes: FNNN01000022_1_46

3. ATP:pyruvate,water phosphotransferase, EC 2.7.9.2
   Pyruvate + H2O + ATP → 3 H+ + Phosphate + AMP + Phosphoenolpyruvate  (cytosol)

4. GTP:pyruvate 2-O-phosphotransferase, EC 2.7.1.40
   H+ + Phosphoenolpyruvate + GDP → Pyruvate + GTP  (cytosol)
   Genes: FNNN01000022_1_46

5. CTP:pyruvate 2-O-phosphotransferase, EC 2.7.1.40
   H+ + Phosphoenolpyruvate + CDP → Pyruvate + CTP  (cytosol)
   Genes: FNNN01000022_1_46

6. CTP:D-fructose-6-phosphate 1-phosphotransferase, EC 2.7.1.11
   CTP + D-fructose-6-phosphate → H+ + CDP + D-fructose-1,6-bisphosphate  (cytosol)
   Genes: FNNN01000002_1_147 or FNNN01000007_1_37 or FNNN01000016_1_9

7. D-Fructose-1,6-bisphosphate 1-phosphohydrolase, EC 3.1.3.11
   H2O + D-fructose-1,6-bisphosphate → Phosphate + D-fructose-6-phosphate  (cytosol)
   Genes: FNNN01000003_1_183

8. ATP:D-fructose-6-phosphate 1-phosphotransferase, EC 2.7.1.11
   ATP + D-fructose-6-phosphate → H+ + ADP + D-fructose-1,6-bisphosphate  (cytosol)
   Genes: FNNN01000002_1_147 or FNNN01000007_1_37 or FNNN01000016_1_9

9. D-fructose-1,6-bisphosphate D-glyceraldehyde-3-phosphate-lyase (glycerone-phosphate-forming), EC 4.1.2.13
   D-fructose-1,6-bisphosphate ⇌ Glycerone-phosphate + Glyceraldehyde3-phosphate  (cytosol)
   Genes: FNNN01000004_1_2 or FNNN01000004_1_35 or FNNN01000007_1_41

10. D-glyceraldehyde-3-phosphate aldose-ketose-isomerase, EC 5.3.1.1
   Glyceraldehyde3-phosphate ⇌ Glycerone-phosphate  (cytosol)
   Genes: FNNN01000001_1_259

11. Sedoheptulose 1,7-bisphosphate D-glyceraldehyde-3-phosphate-lyase, EC 4.1.2.13
   Sedoheptulose 1,7-bisphosphate ⇌ Glycerone-phosphate + D-Erythrose4-phosphate  (cytosol)
   Genes: FNNN01000004_1_2 or FNNN01000004_1_35 or FNNN01000007_1_41

12. D-Fructose 1-phosphate D-glyceraldehyde-3-phosphate-lyase, EC 4.1.2.13
   D-fructose-1-phosphate ⇌ Glycerone-phosphate + D-Glyceraldehyde  (cytosol)
   Genes: FNNN01000004_1_2 or FNNN01000004_1_35 or FNNN01000007_1_41

13. beta-D-fructose-1,6-bisphosphate D-glyceraldehyde-3-phosphate-lyase (glycerone-phosphate-forming), EC 4.1.2.13
   1,6-di-O-phosphonato-beta-D-fructofuranose ⇌ Glycerone-phosphate + Glyceraldehyde3-phosphate  (cytosol)
   Genes: FNNN01000004_1_2 or FNNN01000004_1_35 or FNNN01000007_1_41

14. D-Glyceraldehyde-3-phosphate:NAD+ oxidoreductase(phosphorylating), EC 1.2.1.12
   Phosphate + NAD + Glyceraldehyde3-phosphate ⇌ H+ + NADH + 1,3-Bisphospho-D-glycerate  (cytosol)
   Genes: FNNN01000028_1_60

15. ATP:3-phospho-D-glycerate 1-phosphotransferase, EC 2.7.2.3
   ATP + 3-Phosphoglycerate ⇌ ADP + 1,3-Bisphospho-D-glycerate  (cytosol)
   Genes: FNNN01000004_1_16

16. 3-phospho-D-glycerate 1,2-phosphomutase, EC 5.4.2.11
   H+ + 1,3-Bisphospho-D-glycerate → DPG  (cytosol)
   Genes: FNNN01000004_1_3 or FNNN01000007_1_40

17. 2,3-bisphospho-D-glycerate 2-phosphohydrolase, EC 5.4.2.11
   H2O + DPG → 2 H+ + Phosphate + 3-Phosphoglycerate  (cytosol)
   Genes: FNNN01000004_1_3 or FNNN01000007_1_40

18. 2-Phospho-D-glycerate 2,3-phosphomutase, EC 5.4.2.12
   2-Phospho-D-glycerate ⇌ 3-Phosphoglycerate  (cytosol)
   Genes: FNNN01000004_1_3 or FNNN01000007_1_40 or FNNN01000016_1_74 or FNNN01000024_1_63

19. UTP:D-fructose-6-phosphate 1-phosphotransferase, EC 2.7.1.11
   UTP + D-fructose-6-phosphate → H+ + UDP + D-fructose-1,6-bisphosphate  (cytosol)
   Genes: FNNN01000002_1_147 or FNNN01000007_1_37 or FNNN01000016_1_9

20. ITP:D-fructose-6-phosphate 1-phosphotransferase, EC 2.7.1.11
   ITP + D-fructose-6-phosphate → H+ + IDP + D-fructose-1,6-bisphosphate  (cytosol)
   Genes: FNNN01000002_1_147 or FNNN01000007_1_37 or FNNN01000016_1_9

21. ITP:pyruvate 2-O-phosphotransferase, EC 2.7.1.40
   H+ + Phosphoenolpyruvate + IDP → Pyruvate + ITP  (cytosol)
   Genes: FNNN01000022_1_46

22. ITP:Sedoheptulose 7-phosphate 1-phosphotransferase, EC 2.7.1.11
   ITP + Sedoheptulose7-phosphate → H+ + IDP + Sedoheptulose 1,7-bisphosphate  (cytosol)
   Genes: FNNN01000002_1_147 or FNNN01000007_1_37 or FNNN01000016_1_9

23. ITP:D-Tagatose 6-phosphate 1-phosphotransferase, EC 2.7.1.11
   ITP + D-Tagatose 6-phosphate → H+ + IDP + D-Tagatose 1,6-biphosphate  (cytosol)
   Genes: FNNN01000002_1_147 or FNNN01000007_1_37 or FNNN01000016_1_9

24. ITP:D-fructose-6-phosphate 1-phosphotransferase, EC 2.7.1.11
   ITP + 6-O-phosphonato-beta-D-fructofuranose → H+ + IDP + 1,6-di-O-phosphonato-beta-D-fructofuranose  (cytosol)
   Genes: FNNN01000002_1_147 or FNNN01000007_1_37 or FNNN01000016_1_9

25. beta-D-Fructose 1,6-bisphosphate 1-phosphohydrolase, EC 3.1.3.11
   H2O + 1,6-di-O-phosphonato-beta-D-fructofuranose → Phosphate + 6-O-phosphonato-beta-D-fructofuranose  (cytosol)
   Genes: FNNN01000003_1_183

26. CTP:D-fructose-6-phosphate 1-phosphotransferase, EC 2.7.1.11
   CTP + 6-O-phosphonato-beta-D-fructofuranose → H+ + CDP + 1,6-di-O-phosphonato-beta-D-fructofuranose  (cytosol)
   Genes: FNNN01000002_1_147 or FNNN01000007_1_37 or FNNN01000016_1_9

27. Fructose-bisphosphatase, EC 3.1.3.11
   H2O + 1,6-di-O-phosphonato-beta-D-fructofuranose → Phosphate + D-fructose-6-phosphate  (cytosol)
   Genes: FNNN01000003_1_183

28. UTP:D-fructose-6-phosphate 1-phosphotransferase, EC 2.7.1.11
   UTP + 6-O-phosphonato-beta-D-fructofuranose → H+ + UDP + 1,6-di-O-phosphonato-beta-D-fructofuranose  (cytosol)
   Genes: FNNN01000002_1_147 or FNNN01000007_1_37 or FNNN01000016_1_9

29. ATP:D-fructose-6-phosphate 1-phosphotransferase, EC 2.7.1.11
   ATP + 6-O-phosphonato-beta-D-fructofuranose → H+ + ADP + 1,6-di-O-phosphonato-beta-D-fructofuranose  (cytosol)
   Genes: FNNN01000002_1_147 or FNNN01000007_1_37 or FNNN01000016_1_9

30. CTP:Sedoheptulose 7-phosphate 1-phosphotransferase, EC 2.7.1.11
   CTP + Sedoheptulose7-phosphate → H+ + CDP + Sedoheptulose 1,7-bisphosphate  (cytosol)
   Genes: FNNN01000002_1_147 or FNNN01000007_1_37 or FNNN01000016_1_9

31. CTP:D-Tagatose 6-phosphate 1-phosphotransferase, EC 2.7.1.11
   CTP + D-Tagatose 6-phosphate → H+ + CDP + D-Tagatose 1,6-biphosphate  (cytosol)
   Genes: FNNN01000002_1_147 or FNNN01000007_1_37 or FNNN01000016_1_9

32. UTP:pyruvate 2-O-phosphotransferase, EC 2.7.1.40
   H+ + UDP + Phosphoenolpyruvate → Pyruvate + UTP  (cytosol)
   Genes: FNNN01000022_1_46

33. UTP:Sedoheptulose 7-phosphate 1-phosphotransferase, EC 2.7.1.11
   UTP + Sedoheptulose7-phosphate → H+ + UDP + Sedoheptulose 1,7-bisphosphate  (cytosol)
   Genes: FNNN01000002_1_147 or FNNN01000007_1_37 or FNNN01000016_1_9

34. UTP:D-Tagatose 6-phosphate 1-phosphotransferase, EC 2.7.1.11
   UTP + D-Tagatose 6-phosphate → H+ + UDP + D-Tagatose 1,6-biphosphate  (cytosol)
   Genes: FNNN01000002_1_147 or FNNN01000007_1_37 or FNNN01000016_1_9

35. dATP:pyruvate 2-O-phosphotransferase, EC 2.7.1.40
   H+ + Phosphoenolpyruvate + dADP → Pyruvate + dATP  (cytosol)
   Genes: FNNN01000022_1_46

36. dGTP:pyruvate 2-O-phosphotransferase, EC 2.7.1.40
   H+ + Phosphoenolpyruvate + dGDP → Pyruvate + dGTP  (cytosol)
   Genes: FNNN01000022_1_46

37. NTP:pyruvate O2-phosphotransferase, EC 2.7.1.40
   H+ + Phosphoenolpyruvate + NDP → Pyruvate + NTP  (cytosol)
   Genes: FNNN01000022_1_46

38. ATP:Sedoheptulose 7-phosphate 1-phosphotransferase, EC 2.7.1.11
   ATP + Sedoheptulose7-phosphate → H+ + ADP + Sedoheptulose 1,7-bisphosphate  (cytosol)
   Genes: FNNN01000002_1_147 or FNNN01000007_1_37 or FNNN01000016_1_9

39. ATP:D-tagatose-6-phosphate 1-phosphotransferase, EC 2.7.1.11
   ATP + D-Tagatose 6-phosphate → H+ + ADP + D-Tagatose 1,6-biphosphate  (cytosol)
   Genes: FNNN01000002_1_147 or FNNN01000007_1_37 or FNNN01000016_1_9

40. 3-Phospho-D-erythronate hydro-lyase, EC 4.2.1.11
   3-Phospho-D-erythronate ⇌ H2O + Phosphoenol-4-deoxy-3-tetrulosonate  (cytosol)
   Genes: FNNN01000027_1_58

Genes: FNNN01000022_1_46, FNNN01000027_1_58, FNNN01000002_1_147, FNNN01000007_1_37, FNNN01000016_1_9, FNNN01000003_1_183, FNNN01000001_1_259, FNNN01000028_1_60, FNNN01000004_1_2, FNNN01000004_1_35, FNNN01000007_1_41, FNNN01000004_1_16, FNNN01000004_1_3, FNNN01000007_1_40, FNNN01000016_1_74, FNNN01000024_1_63

Subsystem: glycolysis II (from fructose 6-phosphate)